output_orthofinder_from_LF82 (PaulineGHG/aucomana): sucrose biosynthesis I (from photosynthesis)
Organism: an organism or community that the file does not name
5 reactions and 8 genes.

1. Fructose-bisphosphate aldolase
   β-D-fructose 1,6-bisphosphate <-> glycerone phosphate + D-glyceraldehyde 3-phosphate  (cytosol)
   Genes: (UTI89_C3308) or (UTI89_C4005)

2. glyceraldehyde-3-phosphate dehydrogenase c
   D-glyceraldehyde 3-phosphate + phosphate + NAD+ <-> H+ + 3-phospho-D-glyceroyl phosphate + NADH  (cytosol)
   Genes: (UTI89_C1638) or (UTI89_C1975)

3. Phosphoglycerate kinase
   3-phospho-D-glycerate + ATP <-> 3-phospho-D-glyceroyl phosphate + ADP  (cytosol)
   Genes: UTI89_C3309

4. Fructose-1,6-bisphosphatase class II glpX
   β-D-fructose 1,6-bisphosphate + H2O -> phosphate + β-D-fructofuranose 6-phosphate  (cytosol)
   Genes: (UTI89_C4836) or (UTI89_C4509)

5. glucose-6-phosphate isomerase
   D-glucopyranose 6-phosphate <-> β-D-fructofuranose 6-phosphate  (cytosol)
   Genes: UTI89_C4593